Pathway: Peptidoglycan biosynthesis - Chlamydia pneumoniae AR39
KEGG pathway cpa00550
Organism: Chlamydia pneumoniae AR39 (Prokaryotes > Bacteria > Chlamydiota > Chlamydia)
Projected from a reference pathway through KEGG orthologs, so not all of it need apply to this organism.
Class: Metabolism > Glycan biosynthesis and metabolism

Reactions:
- UDP-N-acetyl-alpha-D-glucosamine => UDP-N-acetyl-3-(1-carboxyvinyl)-D-glucosamine. Phosphoenolpyruvate + UDP-N-acetyl-alpha-D-glucosamine <=> UDP-N-acetyl-3-(1-carboxyvinyl)-D-glucosamine + Orthophosphate (R00660, EC 2.5.1.7). Catalysed by UDP-N-acetylglucosamine 1-carboxyvinyltransferase: CP_0178.
- UDP-N-acetyl-3-(1-carboxyvinyl)-D-glucosamine => UDP-N-acetylmuramate. UDP-N-acetylmuramate + NAD+ <=> UDP-N-acetyl-3-(1-carboxyvinyl)-D-glucosamine + NADH + H+ (R03191, EC 1.3.1.98). Catalysed by UDP-N-acetylmuramate dehydrogenase: CP_0867.
- UDP-N-acetylmuramate => UDP-N-acetylmuramoyl-L-alanine. ATP + UDP-N-acetylmuramate + L-Alanine <=> ADP + Orthophosphate + UDP-N-acetylmuramoyl-L-alanine (R03193, EC 6.3.2.8). Catalysed by UDP-N-acetylmuramate--alanine ligase: CP_0961.
- UDP-N-acetylmuramoyl-L-alanine => UDP-N-acetylmuramoyl-L-alanyl-D-glutamate. ATP + UDP-N-acetylmuramoyl-L-alanine + D-Glutamate <=> ADP + Orthophosphate + UDP-N-acetylmuramoyl-L-alanyl-D-glutamate (R02783, EC 6.3.2.9). Catalysed by UDP-N-acetylmuramoylalanine--D-glutamate ligase: CP_0965.
- UDP-N-acetylmuramoyl-L-alanyl-gamma-D-glutamyl-L-lysine + D-Alanyl-D-alanine => UDPMurNAc(oyl-L-Ala-D-gamma-Glu-L-Lys-D-Ala-D-Ala). ATP + UDP-N-acetylmuramoyl-L-alanyl-gamma-D-glutamyl-L-lysine + D-Alanyl-D-alanine <=> ADP + Orthophosphate + UDPMurNAc(oyl-L-Ala-D-gamma-Glu-L-Lys-D-Ala-D-Ala) (R04573, EC 6.3.2.10). Catalysed by UDP-N-acetylmuramoyl-tripeptide--D-alanyl-D-alanine ligase: CP_0967.
- UDPMurNAc(oyl-L-Ala-D-gamma-Glu-L-Lys-D-Ala-D-Ala) + di-trans,poly-cis-Undecaprenyl phosphate => MurAc(oyl-L-Ala-D-gamma-Glu-L-Lys-D-Ala-D-Ala)-diphospho-undecaprenol. UDPMurNAc(oyl-L-Ala-D-gamma-Glu-L-Lys-D-Ala-D-Ala) + di-trans,poly-cis-Undecaprenyl phosphate <=> UMP + MurAc(oyl-L-Ala-D-gamma-Glu-L-Lys-D-Ala-D-Ala)-diphospho-undecaprenol (R05629, EC 2.7.8.13). Catalysed by phospho-N-acetylmuramoyl-pentapeptide-transferase: CP_0966.
- MurAc(oyl-L-Ala-D-gamma-Glu-L-Lys-D-Ala-D-Ala)-diphospho-undecaprenol => Undecaprenyl-diphospho-N-acetylmuramoyl-(N-acetylglucosamine)-L-alanyl-gamma-D-glutamyl-L-lysyl-D-alanyl-D-alanine. MurAc(oyl-L-Ala-D-gamma-Glu-L-Lys-D-Ala-D-Ala)-diphospho-undecaprenol + UDP-N-acetyl-alpha-D-glucosamine <=> Undecaprenyl-diphospho-N-acetylmuramoyl-(N-acetylglucosamine)-L-alanyl-gamma-D-glutamyl-L-lysyl-D-alanyl-D-alanine + UDP (R05662, EC 2.4.1.227). Catalysed by UDP-N-acetylglucosamine--N-acetylmuramyl-(pentapeptide) pyrophosphoryl-undecaprenol N-acetylglucosamine transferase: CP_0962.
- UDP-N-acetylmuramoyl-L-alanyl-D-glutamate => UDP-N-acetylmuramoyl-L-alanyl-gamma-D-glutamyl-meso-2,6-diaminopimelate. ATP + UDP-N-acetylmuramoyl-L-alanyl-D-glutamate + meso-2,6-Diaminoheptanedioate <=> ADP + Orthophosphate + UDP-N-acetylmuramoyl-L-alanyl-gamma-D-glutamyl-meso-2,6-diaminopimelate (R02788, EC 6.3.2.13). Catalysed by UDP-N-acetylmuramoyl-L-alanyl-D-glutamate--2,6-diaminopimelate ligase: CP_0336.
- UDP-N-acetylmuramoyl-L-alanyl-gamma-D-glutamyl-meso-2,6-diaminopimelate + D-Alanyl-D-alanine => UDP-N-acetylmuramoyl-L-alanyl-D-glutamyl-6-carboxy-L-lysyl-D-alanyl-D-alanine. ATP + UDP-N-acetylmuramoyl-L-alanyl-gamma-D-glutamyl-meso-2,6-diaminopimelate + D-Alanyl-D-alanine <=> ADP + Orthophosphate + UDP-N-acetylmuramoyl-L-alanyl-D-glutamyl-6-carboxy-L-lysyl-D-alanyl-D-alanine (R04617, EC 6.3.2.10). Catalysed by UDP-N-acetylmuramoyl-tripeptide--D-alanyl-D-alanine ligase: CP_0967.
- UDP-N-acetylmuramoyl-L-alanyl-D-glutamyl-6-carboxy-L-lysyl-D-alanyl-D-alanine + di-trans,poly-cis-Undecaprenyl phosphate => Undecaprenyl-diphospho-N-acetylmuramoyl-L-alanyl-D-glutamyl-meso-2,6-diaminopimeloyl-D-alanyl-D-alanine. UDP-N-acetylmuramoyl-L-alanyl-D-glutamyl-6-carboxy-L-lysyl-D-alanyl-D-alanine + di-trans,poly-cis-Undecaprenyl phosphate <=> UMP + Undecaprenyl-diphospho-N-acetylmuramoyl-L-alanyl-D-glutamyl-meso-2,6-diaminopimeloyl-D-alanyl-D-alanine (R05630, EC 2.7.8.13). Catalysed by phospho-N-acetylmuramoyl-pentapeptide-transferase: CP_0966.
- Undecaprenyl-diphospho-N-acetylmuramoyl-L-alanyl-D-glutamyl-meso-2,6-diaminopimeloyl-D-alanyl-D-alanine => Undecaprenyl-diphospho-N-acetylmuramoyl-(N-acetylglucosamine)-L-alanyl-D-glutamyl-meso-2,6-diaminopimeloyl-D-alanyl-D-alanine. Undecaprenyl-diphospho-N-acetylmuramoyl-L-alanyl-D-glutamyl-meso-2,6-diaminopimeloyl-D-alanyl-D-alanine + UDP-N-acetyl-alpha-D-glucosamine <=> Undecaprenyl-diphospho-N-acetylmuramoyl-(N-acetylglucosamine)-L-alanyl-D-glutamyl-meso-2,6-diaminopimeloyl-D-alanyl-D-alanine + UDP (R05032, EC 2.4.1.227). Catalysed by UDP-N-acetylglucosamine--N-acetylmuramyl-(pentapeptide) pyrophosphoryl-undecaprenol N-acetylglucosamine transferase: CP_0962.
- UDP-N-acetyl-3-(1-carboxyvinyl)-D-glucosamine => UDP-N-acetylmuramate. UDP-N-acetylmuramate + NADP+ <=> UDP-N-acetyl-3-(1-carboxyvinyl)-D-glucosamine + NADPH + H+ (R03192, EC 1.3.1.98). Catalysed by UDP-N-acetylmuramate dehydrogenase: CP_0867.
- D-Alanine <=> D-Alanyl-D-alanine. ATP + 2 D-Alanine <=> ADP + Orthophosphate + D-Alanyl-D-alanine (R01150, EC 6.3.2.4). Catalysed by D-alanine-D-alanine ligase: CP_0961.
- trans,trans-Farnesyl diphosphate => di-trans,poly-cis-Undecaprenyl diphosphate. trans,trans-Farnesyl diphosphate + 8 Isopentenyl diphosphate <=> di-trans,poly-cis-Undecaprenyl diphosphate + 8 Diphosphate (R06447, EC 2.5.1.31). Catalysed by undecaprenyl diphosphate synthase: CP_0183.

Other genes on the map:
- CP_0963: cell division protein FtsW [K03588; EC 2.4.99.28]
- CP_1002: cell shape-determining protein MrdB [K05837; EC 2.4.99.28]
- CP_0335: penicillin-binding protein [K03587; EC 3.4.16.4]
- CP_0075: D-alanyl-D-alanine carboxypeptidase [K07258; EC 3.4.16.4]
